# Cardiolipin Biosynthesis CL(16:1(9Z)/22:6(4Z,7Z,10Z,13Z,16Z,19Z)/18:1(9Z)/18:1(11Z)) (SMP0069351, PW070364)

Organism: Mus musculus
Category: Metabolic

## Description
Cardiolipin (CL) is an important component of the inner mitochondrial membrane where it constitutes about 20% of the total lipid composition. It is essential for the optimal function of numerous enzymes that are involved in mitochondrial energy metabolism (Wikipedia). Cardiolipin biosynthesis occurs mainly in the mitochondria, but there also exists an alternative synthesis route for CDP-diacylglycerol that takes place in the endoplasmic reticulum. This second route may supplement this pathway. All membrane-localized enzymes are coloured dark green in the image. First, dihydroxyacetone phosphate (or glycerone phosphate) from glycolysis is used by the cytosolic enzyme glycerol-3-phosphate dehydrogenase [NAD(+)] to synthesize sn-glycerol 3-phosphate. Second, the mitochondrial outer membrane enzyme glycerol-3-phosphate acyltransferase esterifies an acyl-group to the sn-1 position of sn-glycerol 3-phosphate to form 1-acyl-sn-glycerol 3-phosphate (lysophosphatidic acid or LPA). Third, the enzyme 1-acyl-sn-glycerol-3-phosphate acyltransferase converts LPA into phosphatidic acid (PA or 1,2-diacyl-sn-glycerol 3-phosphate) by esterifying an acyl-group to the sn-2 position of the glycerol backbone. PA is then transferred to the inner mitochondrial membrane to continue cardiolipin synthesis. Fourth, magnesium-dependent phosphatidate cytidylyltransferase catalyzes the conversion of PA into CDP-diacylglycerol. Fifth, CDP-diacylglycerol--glycerol-3-phosphate 3-phosphatidyltransferase synthesizes phosphatidylglycerophosphate (PGP). Sixth, phosphatidylglycerophosphatase and protein-tyrosine phosphatase dephosphorylates PGP to form phosphatidylglycerol (PG). Last, cardiolipin synthase catalyzes the synthesis of cardiolipin by transferring a phosphatidyl group from a second CDP-diacylglycerol to PG. It requires a divalent metal cation cofactor.

## Steps
1. NADH + Dihydroxyacetone phosphate + Hydrogen Ion => NAD + Glycerol 3-phosphate; catalysed by Glycerol-3-phosphate dehydrogenase [NAD(+)], cytoplasmic (Gpd1)
2. Palmitoleyl-CoA + Glycerol 3-phosphate => Coenzyme A + LPA(16:1(9Z)/0:0); catalysed by Glycerol-3-phosphate acyltransferase 1, mitochondrial (Gpam)
3. Docosahexaenoyl-CoA + LPA(16:1(9Z)/0:0) => Coenzyme A + PA(16:1(9Z)/22:6(4Z,7Z,10Z,13Z,16Z,19Z)); catalysed by 1-acyl-sn-glycerol-3-phosphate acyltransferase epsilon (Agpat5)
4. Transport: PA(16:1(9Z)/22:6(4Z,7Z,10Z,13Z,16Z,19Z)) [Mitochondrial Outer Membrane] => PA(16:1(9Z)/22:6(4Z,7Z,10Z,13Z,16Z,19Z)) [Mitochondrial Inner Membrane]
5. PA(16:1(9Z)/22:6(4Z,7Z,10Z,13Z,16Z,19Z)) + Cytidine triphosphate => CDP-DG(16:1(9Z)/22:6(4Z,7Z,10Z,13Z,16Z,19Z)) + Pyrophosphate; catalysed by Phosphatidate cytidylyltransferase 2 (Cds2); EC 2.7.7.41
6. CDP-DG(16:1(9Z)/22:6(4Z,7Z,10Z,13Z,16Z,19Z)) + Glycerol 3-phosphate => PGP(16:1(9Z)/22:6(4Z,7Z,10Z,13Z,16Z,19Z)) + Cytidine monophosphate; catalysed by CDP-diacylglycerol--glycerol-3-phosphate 3-phosphatidyltransferase, mitochondrial (Pgs1); EC 2.7.8.5
7. PGP(16:1(9Z)/22:6(4Z,7Z,10Z,13Z,16Z,19Z)) + Water => PG(16:1(9Z)/22:6(4Z,7Z,10Z,13Z,16Z,19Z)) + Phosphate; catalysed by Phosphatidylglycerophosphatase and protein-tyrosine phosphatase 1 (Ptpmt1)
8. CDP-DG(18:1(9Z)/18:1(11Z)) + PG(16:1(9Z)/22:6(4Z,7Z,10Z,13Z,16Z,19Z)) => Cytidine monophosphate + CL(16:1(9Z)/22:6(4Z,7Z,10Z,13Z,16Z,19Z)/18:1(9Z)/18:1(11Z)); catalysed by Cardiolipin synthase (CMP-forming) (Crls1)

## Linked pathways
Glycolysis via Dihydroxyacetone phosphate

## Proteins
Glycerol-3-phosphate acyltransferase 1, mitochondrial (Gpam, Q61586); Phosphatidylglycerophosphatase and protein-tyrosine phosphatase 1 (Ptpmt1, Q66GT5); CDP-diacylglycerol--glycerol-3-phosphate 3-phosphatidyltransferase, mitochondrial (Pgs1, Q8BHF7); Phosphatidate cytidylyltransferase 2 (Cds2, Q99L43); 1-acyl-sn-glycerol-3-phosphate acyltransferase epsilon (Agpat5, Q9D1E8); Cardiolipin synthase (CMP-forming) (Crls1, Q80ZM8); Glycerol-3-phosphate dehydrogenase [NAD(+)], cytoplasmic (Gpd1, P13707)

## Metabolites
CDP-DG(16:1(9Z)/22:6(4Z,7Z,10Z,13Z,16Z,19Z)); CDP-DG(18:1(9Z)/18:1(11Z)); CL(16:1(9Z)/22:6(4Z,7Z,10Z,13Z,16Z,19Z)/18:1(9Z)/18:1(11Z)); Coenzyme A; Cytidine monophosphate; Cytidine triphosphate; Dihydroxyacetone phosphate; Docosahexaenoyl-CoA; Glycerol 3-phosphate; Hydrogen Ion; LPA(16:1(9Z)/0:0); NAD; NADH; PA(16:1(9Z)/22:6(4Z,7Z,10Z,13Z,16Z,19Z)); PG(16:1(9Z)/22:6(4Z,7Z,10Z,13Z,16Z,19Z)); PGP(16:1(9Z)/22:6(4Z,7Z,10Z,13Z,16Z,19Z)); Palmitoleyl-CoA; Phosphate; Pyrophosphate; Water